Urea cycle in Actinomyces meyeri DSM 20733
Subsystem of AGORA2 Actinomyces meyeri DSM 20733, a genome-scale metabolic model of Actinomyces meyeri DSM 20733, version 2.01. It holds 3 reactions and 2 genes.

reaction | equation | compartment | EC | gene rule | PMID
G5SADs: L-Glutamate 5-Semialdehyde Dehydratase (Spontaneous) | L-Glutamate 5-semialdehyde → 1-Pyrroline-5-carboxylate + Water + proton | cytosol | - | - | -
OCBT: ornithine carbamoyltransferase | Carbamoyl phosphate + Ornithine ⇌ L-citrulline + proton + hydrogenphosphate | cytosol | 2.1.3.3 | BLT68_RS00735 | -
SPMS: Spermidine Synthase | S-Adenosylmethioninamine + Putrescine → 5-Methylthioadenosine + proton + Spermidine | cytosol | 2.5.1.16 | BLT68_RS00390 | -